One subsystem of AGORA2 Streptococcus salivarius 57 I, a genome-scale metabolic model of Streptococcus salivarius 57 I, version 2.01: 11 reactions and 15 genes.

1. 3-deoxy-D-arabino-heptulosonate 7-phosphate synthetase, EC 4.1.2.15
   D-Erythrose 4-phosphate + H2O + Phosphoenolpyruvate => 2-Dehydro-3-deoxy-D-arabino-heptonate 7-phosphate + phosphate  (cytosol)
   Genes: unknown gene and (Streptococcus_salivarius_57_I__.RAST.CDS.276 or Streptococcus_salivarius_57_I__.RAST.CDS.275) and unknown gene

2. 3-dehydroquinate synthase, EC 4.2.3.4
   2-Dehydro-3-deoxy-D-arabino-heptonate 7-phosphate => 3-Dehydroquinate + phosphate  (cytosol)
   Genes: Streptococcus_salivarius_57_I__.RAST.CDS.1387

3. 3-dehydroquinate dehydratase, irreversible, EC 4.2.1.10
   3-Dehydroquinate => 3-Dehydroshikimate + H2O  (cytosol)
   Genes: Streptococcus_salivarius_57_I__.RAST.CDS.1389

4. shikimate dehydrogenase, EC 1.1.1.25
   3-Dehydroshikimate + H+ + NADPH <=> NADP+ + Shikimate  (cytosol)
   Genes: Streptococcus_salivarius_57_I__.RAST.CDS.1388

5. shikimate kinase, EC 2.7.1.71
   ATP + Shikimate => ADP + H+ + Shikimate 5-phosphate  (cytosol)
   Genes: 1046629.4.1332_1.peg

6. 3-phosphoshikimate 1-carboxyvinyltransferase, EC 2.5.1.19
   Phosphoenolpyruvate + Shikimate 5-phosphate <=> 5-O-(1-Carboxyvinyl)-3-phosphoshikimate + phosphate  (cytosol)
   Genes: 1046629.4.1333_6.peg

7. chorismate synthase, EC 4.2.3.5
   5-O-(1-Carboxyvinyl)-3-phosphoshikimate => chorismate + phosphate  (cytosol)
   Genes: 1046629.4.1337_9.peg

8. chorismate mutase, EC 5.4.99.5
   chorismate => Prephenate  (cytosol)
   Genes: 1046629.4.1096_10.peg or 1046629.4.407_10.peg

9. L-arogenate:2-oxoglutarate aminotransferase, EC 2.6.1.57
   L-Arogenate + Oxaloacetate <=> L-aspartate + Prephenate  (cytosol)
   Genes: 1046629.4.1162_20.peg or 1046629.4.1900_18.peg or 1046629.4.518_21.peg or 1046629.4.834_21.peg

10. prephenate dehydratase, EC 4.2.1.51
   H+ + Prephenate => CO2 + H2O + keto-phenylpyruvate  (cytosol)
   Genes: 1046629.4.1331_13.peg

11. Phenylalanine Transaminase, EC 2.6.1.1, 2.6.1.42, 2.6.1.5, 2.6.1.57, 2.6.1.58, 2.6.1.9
   2-Oxoglutarate + L-phenylalanine <=> L-glutamate + keto-phenylpyruvate  (cytosol)
   Genes: 1046629.4.1162_20.peg or 1046629.4.1900_18.peg or 1046629.4.518_21.peg or 1046629.4.834_21.peg

Subsystem: Phenylalanine metabolism